Cardiolipin Biosynthesis CL(18:0/18:1(9Z)/22:5(7Z,10Z,13Z,16Z,19Z)/18:1(11Z)) (SMP0093666, PW094687)

Organism: Rattus norvegicus
Category: Metabolic

Reactions and transport
1. NADH + Dihydroxyacetone phosphate + Hydrogen Ion => NAD + Glycerol 3-phosphate; catalysed by Glycerol-3-phosphate dehydrogenase [NAD(+)], cytoplasmic (Gpd1l)
2. Stearoyl-CoA + Glycerol 3-phosphate => Coenzyme A + LPA(18:0/0:0); catalysed by Glycerol-3-phosphate acyltransferase 2, mitochondrial (Gpat2)
3. LPA(18:0/0:0) + Oleoyl-CoA => Coenzyme A + PA(18:0/18:1(9Z)); catalysed by 1-acylglycerol-3-phosphate O-acyltransferase 1
4. Transport: PA(18:0/18:1(9Z)) [Mitochondrial Outer Membrane] => PA(18:0/18:1(9Z)) [Mitochondrial Inner Membrane]
5. Cytidine triphosphate + PA(18:0/18:1(9Z)) => CDP-DG(18:0/18:1(9Z)) + Pyrophosphate; catalysed by Phosphatidate cytidylyltransferase (Cds2); EC 2.7.7.41
6. CDP-DG(18:0/18:1(9Z)) + Glycerol 3-phosphate => Cytidine monophosphate + PGP(18:0/18:1(9Z)); catalysed by CDP-diacylglycerol--glycerol-3-phosphate 3-phosphatidyltransferase (Pgs1); EC 2.7.8.5
7. Water + PGP(18:0/18:1(9Z)) => PG(18:0/18:1(9Z)) + Phosphate; catalysed by Phosphatidylglycerophosphatase and protein-tyrosine phosphatase 1 (Ptpmt1)
8. PG(18:0/18:1(9Z)) + CDP-DG(22:5(7Z,10Z,13Z,16Z,19Z)/18:1(11Z)) => Cytidine monophosphate + CL(18:0/18:1(9Z)/22:5(7Z,10Z,13Z,16Z,19Z)/18:1(11Z)); catalysed by Cardiolipin synthase (CMP-forming) (Crls1)

Linked pathways
Glycolysis via Dihydroxyacetone phosphate

Proteins
Phosphatidate cytidylyltransferase (Cds2, G3V8W2); Phosphatidylglycerophosphatase and protein-tyrosine phosphatase 1 (Ptpmt1, G3V7B6); CDP-diacylglycerol--glycerol-3-phosphate 3-phosphatidyltransferase (Pgs1, D4A5W8); Cardiolipin synthase (CMP-forming) (Crls1, Q5U2V5); Glycerol-3-phosphate dehydrogenase [NAD(+)] (Gpd1l, D3ZAP9); Glycerol-3-phosphate acyltransferase 2, mitochondrial (Gpat2, D3ZI76); 1-acylglycerol-3-phosphate O-acyltransferase 1

Metabolites
CDP-DG(18:0/18:1(9Z)); CDP-DG(22:5(7Z,10Z,13Z,16Z,19Z)/18:1(11Z)); CL(18:0/18:1(9Z)/22:5(7Z,10Z,13Z,16Z,19Z)/18:1(11Z)); Coenzyme A; Cytidine monophosphate; Cytidine triphosphate; Dihydroxyacetone phosphate; Glycerol 3-phosphate; Hydrogen Ion; LPA(18:0/0:0); NAD; NADH; Oleoyl-CoA; PA(18:0/18:1(9Z)); PG(18:0/18:1(9Z)); PGP(18:0/18:1(9Z)); Phosphate; Pyrophosphate; Stearoyl-CoA; Water

Description
Cardiolipin (CL) is an important component of the inner mitochondrial membrane where it constitutes about 20% of the total lipid composition. It is essential for the optimal function of numerous enzymes that are involved in mitochondrial energy metabolism (Wikipedia). Cardiolipin biosynthesis occurs mainly in the mitochondria, but there also exists an alternative synthesis route for CDP-diacylglycerol that takes place in the endoplasmic reticulum. This second route may supplement this pathway. All membrane-localized enzymes are coloured dark green in the image. First, dihydroxyacetone phosphate (or glycerone phosphate) from glycolysis is used by the cytosolic enzyme glycerol-3-phosphate dehydrogenase [NAD(+)] to synthesize sn-glycerol 3-phosphate. Second, the mitochondrial outer membrane enzyme glycerol-3-phosphate acyltransferase esterifies an acyl-group to the sn-1 position of sn-glycerol 3-phosphate to form 1-acyl-sn-glycerol 3-phosphate (lysophosphatidic acid or LPA). Third, the enzyme 1-acyl-sn-glycerol-3-phosphate acyltransferase converts LPA into phosphatidic acid (PA or 1,2-diacyl-sn-glycerol 3-phosphate) by esterifying an acyl-group to the sn-2 position of the glycerol backbone. PA is then transferred to the inner mitochondrial membrane to continue cardiolipin synthesis. Fourth, magnesium-dependent phosphatidate cytidylyltransferase catalyzes the conversion of PA into CDP-diacylglycerol. Fifth, CDP-diacylglycerol--glycerol-3-phosphate 3-phosphatidyltransferase synthesizes phosphatidylglycerophosphate (PGP). Sixth, phosphatidylglycerophosphatase and protein-tyrosine phosphatase dephosphorylates PGP to form phosphatidylglycerol (PG). Last, cardiolipin synthase catalyzes the synthesis of cardiolipin by transferring a phosphatidyl group from a second CDP-diacylglycerol to PG. It requires a divalent metal cation cofactor.